One subsystem of P3_D2 (Mvgnu/glyclact), a genome-scale metabolic model of an organism or community that the file does not name: 6 reactions and 4 genes.
The model file names no subsystems; reactions are grouped by the subsystem or pathway that their identifiers have in BiGG, VMH, KEGG or MetaCyc, so a group may be only a fragment of its pathway.

1. 6-phospho-beta-galactosidase
   H2O + Lactose-6-phosphate <-> D-Galactose 6-phosphate + Beta-D-Glucose  (cytosol)
   Genes: HCFLCFEL_02591

2. ATP D-glucose 6-phosphotransferase
   ATP + Beta-D-Glucose -> ADP + Beta D glucose 6 phosphate + H+  (cytosol)
   Genes: HCFLCFEL_01429

3. Alpha-D-Glucose 1-epimerase
   D-Glucose <-> Beta-D-Glucose  (cytosol)

4. Arbutin 6-phosphate glucohydrolase
   Arbutin 6-phosphate + H2O -> Beta D glucose 6 phosphate + Hydroquinone  (cytosol)
   Genes: HCFLCFEL_02561

5. Hexokinase (D-glucose:ATP)
   ATP + D-Glucose -> ADP + D-Glucose 6-phosphate + H+  (cytosol)
   Genes: HCFLCFEL_01429

6. Tagatose-6-phosphate kinase
   ATP + D-Tagatose 6-phosphate -> ADP + D-Tagatose 1,6-biphosphate + H+  (cytosol)
   Genes: HCFLCFEL_00359

Genes: HCFLCFEL_02591, HCFLCFEL_02561, HCFLCFEL_01429, HCFLCFEL_00359

Subsystem: Carbohydrate Metabolism